A KEGG organism pathway
Organism: Variovorax sp. EBFNA2 (Prokaryotes > Bacteria > Betaproteobacteria > Variovorax)
Projected from a reference pathway through KEGG orthologs, so not all of it need apply to this organism.
Only part of this genome's gene assignments is listed here.

Genes
- RZE79_04970: type II secretion system protein N [K02452]
- gspD (RZE79_04925): (GenBank) type II secretion system secretin GspD [K02453]
- RZE79_04920: ATPase, T2SS\/T4P\/T4SS family [K02454; EC 7.4.2.8]
- RZE79_06255: ATPase, T2SS\/T4P\/T4SS family [K02454; EC 7.4.2.8]
- gspF (RZE79_04915): (GenBank) type II secretion system inner membrane protein GspF [K02455]
- gspG (RZE79_04965): (GenBank) type II secretion system major pseudopilin GspG [K02456]
- RZE79_04960: prepilin-type N-terminal cleavage\/methylation domain-containing protein [K02457]
- gspI (RZE79_04955): (GenBank) type II secretion system minor pseudopilin GspI [K02458]
- RZE79_04950: prepilin-type N-terminal cleavage\/methylation domain-containing protein [K02459]
- gspK (RZE79_04945): (GenBank) type II secretion system minor pseudopilin GspK [K02460]
- gspL (RZE79_04940): (GenBank) type II secretion system protein GspL [K02461]
- gspM (RZE79_04935): (GenBank) type II secretion system protein GspM [K02462]
- secA (RZE79_06415): (GenBank) preprotein translocase subunit SecA [K03070; EC 7.4.2.8]
- secB (RZE79_06795): (GenBank) protein-export chaperone SecB [K03071]
- secD (RZE79_29580): (GenBank) protein translocase subunit SecD [K03072]
- secE (RZE79_03065): (GenBank) preprotein translocase subunit SecE [K03073]
- secF (RZE79_29575): (GenBank) protein translocase subunit SecF [K03074]
- secG (RZE79_20640): (GenBank) preprotein translocase subunit SecG [K03075]
- secY (RZE79_29005): (GenBank) preprotein translocase subunit SecY [K03076]
- ffh (RZE79_04420): (GenBank) signal recognition particle protein [K03106; EC 3.6.5.4]
- ftsY (RZE79_25465): (GenBank) signal recognition particle-docking protein FtsY [K03110]
- tatA (RZE79_05545): (GenBank) Sec-independent protein translocase subunit TatA [K03116]
- tatB (RZE79_05550): (GenBank) Sec-independent protein translocase protein TatB [K03117]
- tatC (RZE79_05555): (GenBank) twin-arginine translocase subunit TatC [K03118]
- virB11 (RZE79_33170): (GenBank) P-type DNA transfer ATPase VirB11 [K03196; EC 7.4.2.8]
- RZE79_33160: TrbC\/VirB2 family protein [K03197]
- RZE79_33165: VirB3 family type IV secretion system protein [K03198]
- RZE79_33175: type IV secretory system conjugative DNA transfer family protein [K03205; EC 7.4.2.8]
- yajC (RZE79_29585): (GenBank) preprotein translocase subunit YajC [K03210]
- yidC (RZE79_30425): (GenBank) membrane protein insertase YidC [K03217]
- tssM (RZE79_01335): (GenBank) type VI secretion system membrane subunit TssM [K11891]
- tssM (RZE79_02815): (GenBank) type VI secretion system membrane subunit TssM [K11891]
- tssM (RZE79_29225): (GenBank) type VI secretion system membrane subunit TssM [K11891]
- RZE79_01330: DotU family type VI secretion system protein [K11892]
- RZE79_02810: DotU family type VI secretion system protein [K11892]
- icmH (RZE79_29205): (GenBank) type IVB secretion system protein IcmH\/DotU [K11892]
- RZE79_01245: type VI secretion system tube protein Hcp [K11903]
- RZE79_02920: type VI secretion system tube protein Hcp [K11903]
- RZE79_29175: type VI secretion system tube protein Hcp [K11903]
- tssI (RZE79_01275): (GenBank) type VI secretion system tip protein TssI\/VgrG [K11904]
- tssI (RZE79_02880): (GenBank) type VI secretion system tip protein TssI\/VgrG [K11904]
- tssI (RZE79_14955): (GenBank) type VI secretion system tip protein TssI\/VgrG [K11904]
- RZE79_24740: type VI secretion system Vgr family protein [K11904]
- RZE79_29125: type VI secretion system Vgr family protein [K11904]
- tssJ (RZE79_01320): (GenBank) type VI secretion system lipoprotein TssJ [K11906]
- tssJ (RZE79_02940): (GenBank) type VI secretion system lipoprotein TssJ [K11906]
- tssJ (RZE79_29195): (GenBank) type VI secretion system lipoprotein TssJ [K11906]
- tssH (RZE79_01270): (GenBank) type VI secretion system ATPase TssH [K11907]
- tssH (RZE79_02875): (GenBank) type VI secretion system ATPase TssH [K11907]
- tssG (RZE79_14520): (GenBank) type VI secretion system baseplate subunit TssG [K11907]
- tssH (RZE79_29155): (GenBank) type VI secretion system ATPase TssH [K11907]
- RZE79_17195: TolC family protein [K12340]
- RZE79_22050: TolC family outer membrane protein [K12340]

This pathway is Bacterial secretion system - Variovorax sp. EBFNA2.
KEGG pathway vae03070
Class: Environmental Information Processing > Membrane transport
